A KEGG organism pathway
Organism: Streptococcus pneumoniae 670-6B (serotype 6B) (Prokaryotes > Bacteria > Bacilli > Streptococcus)
Genes are placed on KEGG's reference pathway by orthology. The organism may not use every step.

Reaction sequence 1:
Step 1: alpha-D-Glucose => alpha-D-Glucose 6-phosphate. ATP + alpha-D-Glucose <=> ADP + alpha-D-Glucose 6-phosphate (R01786, EC 2.7.1.2). Catalysed by glucokinase: SP670_0727.
Step 2: alpha-D-Glucose 6-phosphate <=> D-Fructose 6-phosphate (R13199, EC 5.3.1.9). Catalysed by glucose-6-phosphate isomerase: pgi (SP670_2211).
Step 3: D-Fructose 6-phosphate => D-Fructose 1,6-bisphosphate. ATP + D-Fructose 6-phosphate <=> ADP + D-Fructose 1,6-bisphosphate (R00756, EC 2.7.1.11). Catalysed by 6-phosphofructokinase 1: pfkA (SP670_1425).
Step 4: D-Fructose 1,6-bisphosphate <=> Glycerone phosphate + D-Glyceraldehyde 3-phosphate (R01068, EC 4.1.2.13). Catalysed by fructose-bisphosphate aldolase, class II: fba (SP670_0664).
Step 5: Glycerone phosphate <=> D-Glyceraldehyde 3-phosphate. D-Glyceraldehyde 3-phosphate <=> Glycerone phosphate (R01015, EC 5.3.1.1). Catalysed by triosephosphate isomerase (TIM): tpiA (SP670_1659).
Step 6: D-Glyceraldehyde 3-phosphate <=> 3-Phospho-D-glyceroyl phosphate. D-Glyceraldehyde 3-phosphate + Orthophosphate + NAD+ <=> 3-Phospho-D-glyceroyl phosphate + NADH + H+ (R01061, EC 1.2.1.12). Catalysed by glyceraldehyde 3-phosphate dehydrogenase (phosphorylating): gap (SP670_2091).
Step 7: 3-Phospho-D-glyceroyl phosphate <=> 3-Phospho-D-glycerate. ATP + 3-Phospho-D-glycerate <=> ADP + 3-Phospho-D-glyceroyl phosphate (R01512, EC 2.7.2.3). Catalysed by phosphoglycerate kinase: pgk (SP670_0574).
Step 8: 3-Phospho-D-glycerate <=> 2-Phospho-D-glycerate. 2-Phospho-D-glycerate <=> 3-Phospho-D-glycerate (R01518, EC 5.4.2.11). Catalysed by 2,3-bisphosphoglycerate-dependent phosphoglycerate mutase: SP670_1743.
Step 9: 2-Phospho-D-glycerate <=> Phosphoenolpyruvate. 2-Phospho-D-glycerate <=> Phosphoenolpyruvate + H2O (R00658, EC 4.2.1.11). Catalysed by enolase 1/2/3: eno (SP670_1209).
Step 10: Phosphoenolpyruvate => Pyruvate. ATP + Pyruvate <=> ADP + Phosphoenolpyruvate (R00200, EC 2.7.1.40). Catalysed by pyruvate kinase: pyk (SP670_1424).

Reaction sequence 2:
Step 1: Pyruvate + Thiamin diphosphate => 2-(alpha-Hydroxyethyl)thiamine diphosphate. Pyruvate + Thiamin diphosphate <=> 2-(alpha-Hydroxyethyl)thiamine diphosphate + CO2 (R00014, EC 1.2.4.1). Catalysed by pyruvate dehydrogenase E1 component subunit alpha: SP670_1108; pyruvate dehydrogenase E1 component subunit beta: SP670_1109.
Step 2: 2-(alpha-Hydroxyethyl)thiamine diphosphate + Enzyme N6-(lipoyl)lysine <=> [Dihydrolipoyllysine-residue acetyltransferase] S-acetyldihydrolipoyllysine + Thiamin diphosphate (R03270, EC 1.2.4.1). Catalysed by pyruvate dehydrogenase E1 component subunit alpha: SP670_1108; pyruvate dehydrogenase E1 component subunit beta: SP670_1109.
Step 3: [Dihydrolipoyllysine-residue acetyltransferase] S-acetyldihydrolipoyllysine <=> Acetyl-CoA + Enzyme N6-(dihydrolipoyl)lysine. Acetyl-CoA + Enzyme N6-(dihydrolipoyl)lysine <=> CoA + [Dihydrolipoyllysine-residue acetyltransferase] S-acetyldihydrolipoyllysine (R02569, EC 2.3.1.12). Catalysed by pyruvate dehydrogenase E2 component (dihydrolipoyllysine-residue acetyltransferase): SP670_1110.
- Alternative to steps 1-3: Pyruvate => Acetyl-CoA. Pyruvate + CoA + NAD+ <=> Acetyl-CoA + CO2 + NADH + H+ (R00209, EC 1.2.1.104). Catalysed by pyruvate dehydrogenase E1 component subunit alpha: SP670_1108; pyruvate dehydrogenase E1 component subunit beta: SP670_1109; dihydrolipoyl dehydrogenase: lpdA (SP670_1111); pyruvate dehydrogenase E2 component (dihydrolipoyllysine-residue acetyltransferase): SP670_1110.
Step 4: Enzyme N6-(dihydrolipoyl)lysine <=> Enzyme N6-(lipoyl)lysine. Enzyme N6-(dihydrolipoyl)lysine + NAD+ <=> Enzyme N6-(lipoyl)lysine + NADH + H+ (R07618, EC 1.8.1.4). Catalysed by dihydrolipoyl dehydrogenase: lpdA.

Further reactions:
- alpha-D-Glucose <=> beta-D-Glucose (R01602, EC 5.1.3.3). Catalysed by aldose 1-epimerase: SP670_0143.
- beta-D-Glucose => beta-D-Glucose 6-phosphate. ATP + beta-D-Glucose <=> ADP + beta-D-Glucose 6-phosphate (R01600, EC 2.7.1.2). Catalysed by glucokinase: SP670_0727.
- alpha-D-Glucose 6-phosphate <=> beta-D-Glucose 6-phosphate (R02739, EC 5.3.1.9). Catalysed by glucose-6-phosphate isomerase: pgi.
- alpha-D-Glucose 6-phosphate <=> beta-D-Fructose 6-phosphate (R02740, EC 5.3.1.9). Catalysed by glucose-6-phosphate isomerase: pgi.
- D-Glyceraldehyde 3-phosphate => 3-Phospho-D-glycerate. D-Glyceraldehyde 3-phosphate + NADP+ + H2O <=> 3-Phospho-D-glycerate + NADPH + H+ (R01058, EC 1.2.1.9). Catalysed by glyceraldehyde-3-phosphate dehydrogenase (NADP+): SP670_1219.
- (S)-Lactate <=> Pyruvate. (S)-Lactate + NAD+ <=> Pyruvate + NADH + H+ (R00703, EC 1.1.1.27). Catalysed by L-lactate dehydrogenase: SP670_1059.
- Ethanol <=> Acetaldehyde. Ethanol + NAD+ <=> Acetaldehyde + NADH + H+ (R00754, EC 1.1.1.1). Catalysed by acetaldehyde dehydrogenase / alcohol dehydrogenase: SP670_2105; alcohol dehydrogenase, propanol-preferring: SP670_0357.
- D-Glucose 1-phosphate => alpha-D-Glucose. D-Glucose 1-phosphate + H2O <=> alpha-D-Glucose + Orthophosphate (R00947, EC 3.1.3.10). Catalysed by glucose-1-phosphatase: SP670_2013.
- D-Glucose 1-phosphate <=> alpha-D-Glucose 6-phosphate (R00959, EC 5.4.2.2). Catalysed by phosphoglucomutase: SP670_0799.
- D-Glucose => alpha-D-Glucose 6-phosphate. Protein N(pi)-phospho-L-histidine + D-Glucose <=> Protein histidine + alpha-D-Glucose 6-phosphate (R02738, EC 2.7.1.199). Catalysed by glucose PTS system EIICB or EIICBA component: SP670_1770.
- Salicin 6-phosphate => beta-D-Glucose 6-phosphate. Salicin 6-phosphate + H2O <=> Salicyl alcohol + beta-D-Glucose 6-phosphate (R05134, EC 3.2.1.86). Catalysed by 6-phospho-beta-glucosidase: SP670_0338, SP670_0372, SP670_0642, SP670_2101.
- Arbutin 6-phosphate => beta-D-Glucose 6-phosphate. Arbutin 6-phosphate + H2O <=> Hydroquinone + beta-D-Glucose 6-phosphate (R05133, EC 3.2.1.86). Catalysed by 6-phospho-beta-glucosidase: SP670_0338, SP670_0372, SP670_0642, SP670_2101.

The pathway described above: Glycolysis / Gluconeogenesis - Streptococcus pneumoniae 670-6B (serotype 6B)
KEGG pathway snb00010
Class: Metabolism > Carbohydrate metabolism

Modules complete in this genome:
- Glycolysis, core module involving three-carbon compounds (M00002)
- Glycolysis (Embden-Meyerhof pathway), glucose => pyruvate (M00001)
- Pyruvate oxidation, pyruvate => acetyl-CoA (M00307)
